One subsystem of iCW773R (tibbdc/ECMpy), a genome-scale metabolic model of Corynebacterium glutamicum ATCC 13032: 7 reactions and 7 genes.
The model file names no subsystems; reactions are grouped by the subsystem or pathway that their identifiers have in BiGG, VMH, KEGG or MetaCyc, so a group may be only a fragment of its pathway.

reaction | equation | compartment | EC | gene rule | PMID
glycerate kinase (GLYCK2) | ATP + (R)-Glycerate → D-Glycerate 2-phosphate + ADP + H+ | cytosol | 2.7.1.31 | Cgl2082 | -
phosphoglycerate dehydrogenase (PGCD) | 3-Phospho-D-glycerate + NAD+ → 3-Phosphohydroxypyruvate + H+ + NADH | cytosol | 1.1.1.95 | serA | -
phosphoserine transaminase (PSERT) | 3-Phosphohydroxypyruvate + L-Glutamate → 2-Oxoglutarate + O-Phospho-L-serine | cytosol | 2.6.1.52 | serC | -
phosphoserine phosphatase (L-serine) (PSP_L) | H2O + O-Phospho-L-serine → Phosphate + L-Serine | cytosol | 3.1.3.3 | serB(Cgl2522) | -
glycine hydroxymethyltransferase, reversible (GHMT2r) | L-Serine + 5,6,7,8-Tetrahydrofolate → Glycine + H2O + 5,10-Methylenetetrahydrofolate | cytosol | 2.1.2.1 | glyA | -
L-serine deaminase (SERD_L) | L-Serine → Ammonium + Pyruvate | cytosol | 4.3.1.17 | CGL_RS08220 | -
sarcosine oxidase (SARCOX) | H2O + O2 + Sarcosine → Formaldehyde + Glycine + Hydrogen peroxide | cytosol | 1.5.3.1 | soxA'(Cgl1581) | -

Genes: glyA, Cgl2082, serA, serC, serB(Cgl2522), soxA'(Cgl1581), CGL_RS08220

Subsystem: Glycine and Serine Metabolism